AGORA2 Campylobacter coli 202 04: Phenylalanine metabolism
Organism: Campylobacter coli 202 04
11 reactions and 14 genes.

reaction | equation | compartment | EC | gene rule | PMID
DDPA: 3-deoxy-D-arabino-heptulosonate 7-phosphate synthetase | D-Erythrose 4-phosphate + H2O + Phosphoenolpyruvate -> 2-Dehydro-3-deoxy-D-arabino-heptonate 7-phosphate + phosphate | cytosol | 4.1.2.15 | unknown gene and CCO69_RS05965 and unknown gene | -
DHQS: 3-dehydroquinate synthase | 2-Dehydro-3-deoxy-D-arabino-heptonate 7-phosphate -> 3-Dehydroquinate + phosphate | cytosol | 4.2.3.4 | CCO69_RS02750 or WP_002822949.1 | -
DHQTi: 3-dehydroquinate dehydratase, irreversible | 3-Dehydroquinate -> 3-Dehydroshikimate + H2O | cytosol | 4.2.1.10 | CCO69_RS00970 or WP_002784836.1 | -
SHK3Dr: shikimate dehydrogenase | 3-Dehydroshikimate + H+ + NADPH <-> NADP+ + Shikimate | cytosol | 1.1.1.25 | CCO69_RS06930 or FOC43_RS05440 [WP_002780722.1] | -
SHKK: shikimate kinase | ATP + Shikimate -> ADP + H+ + Shikimate 5-phosphate | cytosol | 2.7.1.71 | 887299.3.359_1.peg | -
PSCVT: 3-phosphoshikimate 1-carboxyvinyltransferase | Phosphoenolpyruvate + Shikimate 5-phosphate <-> 5-O-(1-Carboxyvinyl)-3-phosphoshikimate + phosphate | cytosol | 2.5.1.19 | 887299.3.940_6.peg | -
CHORS: chorismate synthase | 5-O-(1-Carboxyvinyl)-3-phosphoshikimate -> chorismate + phosphate | cytosol | 4.2.3.5 | 887299.3.840_9.peg | -
CHORM: chorismate mutase | chorismate -> Prephenate | cytosol | 5.4.99.5 | 887299.3.431_10_13.peg | -
LARGNAT: L-arogenate:2-oxoglutarate aminotransferase | L-Arogenate + Oxaloacetate <-> L-aspartate + Prephenate | cytosol | 2.6.1.57 | 887299.3.1147_21.peg or 887299.3.1651_21.peg or 887299.3.430_17_20.peg or 887299.3.430_17_20.peg | -
PPNDH: prephenate dehydratase | H+ + Prephenate -> CO2 + H2O + keto-phenylpyruvate | cytosol | 4.2.1.51 | 887299.3.431_10_13.peg | -
PHETA1: Phenylalanine Transaminase | 2-Oxoglutarate + L-phenylalanine <-> L-glutamate + keto-phenylpyruvate | cytosol | 2.6.1.1, 2.6.1.42, 2.6.1.5, 2.6.1.57, 2.6.1.58, 2.6.1.9 | 887299.3.1147_21.peg or 887299.3.1651_21.peg or 887299.3.430_17_20.peg or 887299.3.430_17_20.peg | -

Genes: 887299.3.431_10_13.peg, 887299.3.840_9.peg, CCO69_RS05965, CCO69_RS02750, WP_002822949.1, CCO69_RS00970, WP_002784836.1, 887299.3.1147_21.peg, 887299.3.1651_21.peg, 887299.3.430_17_20.peg, 887299.3.940_6.peg, CCO69_RS06930, FOC43_RS05440, 887299.3.359_1.peg